Path2Models BMID000000140871: Reactions with no subsystem (part 3 of 3)
Organism: Archaeoglobus fulgidus (strain ATCC 49558 / VC-16 / DSM 4304 / JCM 9628 / NBRC 100126)
371 reactions and 364 genes.

242. MNXR20007_i, EC 4.2.1.59
   H2O + a trans oct-2-enoyl-[acp] ⇌ a (R)-3-hydroxyoctanoyl-[acp]  (intracellular)

243. MNXR23872_i, EC 1.3.1.39
   H(+) + NADPH + a trans-Δ2-decenoyl-[acp] ⇌ NADP(+) + a decanoyl-[acp]  (intracellular)

244. MNXR23862_i, EC 1.3.1.39
   H(+) + NADPH + a crotonyl-[acp] ⇌ NADP(+) + a butyryl-[acp]  (intracellular)
   Genes: MetaCyc_GJBC_703_MONOMER or MetaCyc_GJBC_1544_MONOMER or MetaCyc_GJBC_2074_MONOMER

245. MNXR63792_i, EC 2.3.1.41
   H(+) + a butyryl-[acp] + malonyl-CoA ⇌ CoA + CO(2) + a 3-oxo-hexanoyl-[acp]  (intracellular)
   Genes: MetaCyc_GJBC_703_MONOMER or MetaCyc_GJBC_1544_MONOMER or MetaCyc_GJBC_2074_MONOMER

246. MNXR63796_i, EC 2.3.1.41
   H(+) + a dodecanoyl-[acp] + malonyl-CoA ⇌ CoA + CO(2) + a 3-oxo-myristoyl-[acp]  (intracellular)
   Genes: MetaCyc_GJBC_703_MONOMER or MetaCyc_GJBC_1544_MONOMER or MetaCyc_GJBC_2074_MONOMER

247. MNXR23878_i, EC 1.1.1.100
   H(+) + NADPH + a 3-oxo-myristoyl-[acp] ⇌ NADP(+) + an (3R)-3-hydroxymyristoyl-[acp]  (intracellular)

248. MNXR23879_i, EC 4.2.1.59
   H2O + a trans tetradec-2-enoyl-[acp] ⇌ an (3R)-3-hydroxymyristoyl-[acp]  (intracellular)
   Genes: MetaCyc_GJBC_703_MONOMER or MetaCyc_GJBC_1544_MONOMER or MetaCyc_GJBC_2074_MONOMER

249. RXN3O-5304
   a stearoyl-[acp] + CoA ⇌ stearoyl-CoA(4-) + holo-[acyl-carrier protein]  (intracellular)
   Genes: MetaCyc_GJBC_703_MONOMER or MetaCyc_GJBC_1544_MONOMER or MetaCyc_GJBC_2074_MONOMER

250. diphosphate phosphohydrolase, EC 3.6.1.1
   H(+) + 2 phosphate ⇌ diphosphate(3-) + H2O  (intracellular)
   Genes: MetaCyc_GJBC_772_MONOMER
   KEGG R00004

251. MNXR55353_i, EC 6.2.1.3
   diphosphate(3-) + (Z)-15-tetracosenoyl-CoA + AMP ⇌ CoA + ATP + nervonate  (intracellular)
   Genes: MetaCyc_GJBC_93_MONOMER or MetaCyc_GJBC_204_MONOMER or MetaCyc_GJBC_858_MONOMER or MetaCyc_GJBC_1051_MONOMER or MetaCyc_GJBC_1807_MONOMER or MetaCyc_GJBC_1969_MONOMER or MetaCyc_GJBC_2416_MONOMER

252. RXN66-484
   pristanate + CoA + ATP ⇌ pristanoyl-CoA + diphosphate(3-) + AMP  (intracellular)
   Genes: MetaCyc_GJBC_93_MONOMER or MetaCyc_GJBC_204_MONOMER or MetaCyc_GJBC_858_MONOMER or MetaCyc_GJBC_1051_MONOMER or MetaCyc_GJBC_1807_MONOMER or MetaCyc_GJBC_1969_MONOMER or MetaCyc_GJBC_2416_MONOMER

253. RXN66-480
   phytenate: C20H37O2 + ATP + CoA ⇌ phytenoyl-CoA: C41H68N7O17P3S + AMP + diphosphate(3-)  (intracellular)
   Genes: MetaCyc_GJBC_93_MONOMER or MetaCyc_GJBC_204_MONOMER or MetaCyc_GJBC_858_MONOMER or MetaCyc_GJBC_1051_MONOMER or MetaCyc_GJBC_1807_MONOMER or MetaCyc_GJBC_1969_MONOMER or MetaCyc_GJBC_2416_MONOMER

254. MNXR64149_i, EC 6.2.1.-
   diphosphate(3-) + AMP + a straight chain 2,3,4-saturated fatty acyl CoA ⇌ CoA + ATP + a straight chain 2,3,4-saturated fatty acid  (intracellular)
   Genes: MetaCyc_GJBC_93_MONOMER or MetaCyc_GJBC_204_MONOMER or MetaCyc_GJBC_858_MONOMER or MetaCyc_GJBC_1051_MONOMER or MetaCyc_GJBC_1807_MONOMER or MetaCyc_GJBC_1969_MONOMER or MetaCyc_GJBC_2416_MONOMER

255. MNXR62726_i, EC 6.2.1.3
   diphosphate(3-) + AMP + eicosapentaenoyl-CoA ⇌ CoA + all-cis-5,8,11,14,17-icosapentaenoate + ATP  (intracellular)
   Genes: MetaCyc_GJBC_93_MONOMER or MetaCyc_GJBC_204_MONOMER or MetaCyc_GJBC_858_MONOMER or MetaCyc_GJBC_1051_MONOMER or MetaCyc_GJBC_1807_MONOMER or MetaCyc_GJBC_1969_MONOMER or MetaCyc_GJBC_2416_MONOMER

256. MNXR62670_i, EC 6.2.1.3
   2 H(+) + 3-oxocholest-4-en-26-oate + CoA + ATP ⇌ diphosphate(3-) + AMP + 3-oxocholest-4-en-26-oyl-CoA  (intracellular)
   Genes: MetaCyc_GJBC_93_MONOMER or MetaCyc_GJBC_204_MONOMER or MetaCyc_GJBC_858_MONOMER or MetaCyc_GJBC_1051_MONOMER or MetaCyc_GJBC_1807_MONOMER or MetaCyc_GJBC_1969_MONOMER or MetaCyc_GJBC_2416_MONOMER

257. MNXR55347_i, EC 6.2.1.3
   diphosphate(3-) + AMP + α-linolenoyl-CoA ⇌ CoA + ATP + alpha-linolenate  (intracellular)
   Genes: MetaCyc_GJBC_93_MONOMER or MetaCyc_GJBC_204_MONOMER or MetaCyc_GJBC_858_MONOMER or MetaCyc_GJBC_1051_MONOMER or MetaCyc_GJBC_1807_MONOMER or MetaCyc_GJBC_1969_MONOMER or MetaCyc_GJBC_2416_MONOMER

258. MNXR22341_i, EC 6.2.1.3
   diphosphate(3-) + AMP + 3-[(3aS,4S,7aS)-7a-methyl-1,5-dioxo-octahydro-1H-inden-4-yl]propanoyl-CoA ⇌ CoA + ATP + 9,17-dioxo-1,2,3,4,10,19-hexanorandrostan-5-oate  (intracellular)
   Genes: MetaCyc_GJBC_93_MONOMER or MetaCyc_GJBC_204_MONOMER or MetaCyc_GJBC_858_MONOMER or MetaCyc_GJBC_1051_MONOMER or MetaCyc_GJBC_1807_MONOMER or MetaCyc_GJBC_1969_MONOMER or MetaCyc_GJBC_2416_MONOMER

259. MNXR64141_i, EC 6.2.1.-
   diphosphate(3-) + AMP + a 3-methyl-branched 2,3,4-saturated fatty acyl-CoA ⇌ CoA + ATP + a 3-methyl-branched 2,3,4-saturated fatty acid  (intracellular)
   Genes: MetaCyc_GJBC_93_MONOMER or MetaCyc_GJBC_204_MONOMER or MetaCyc_GJBC_858_MONOMER or MetaCyc_GJBC_1051_MONOMER or MetaCyc_GJBC_1807_MONOMER or MetaCyc_GJBC_1969_MONOMER or MetaCyc_GJBC_2416_MONOMER

260. MNXR2015_i, EC 6.2.1.3
   diphosphate(3-) + AMP + linoleoyl-CoA(4-) ⇌ CoA + linoleate + ATP  (intracellular)
   Genes: MetaCyc_GJBC_93_MONOMER or MetaCyc_GJBC_204_MONOMER or MetaCyc_GJBC_858_MONOMER or MetaCyc_GJBC_1051_MONOMER or MetaCyc_GJBC_1807_MONOMER or MetaCyc_GJBC_1969_MONOMER or MetaCyc_GJBC_2416_MONOMER

261. RXN66-483
   a 2-methyl branched 2,3,4-saturated fatty acid: + CoA + ATP ⇌ a 2-methyl branched 2,3,4-saturated fatty acyl-CoA: + diphosphate(3-) + AMP  (intracellular)
   Genes: MetaCyc_GJBC_93_MONOMER or MetaCyc_GJBC_204_MONOMER or MetaCyc_GJBC_858_MONOMER or MetaCyc_GJBC_1051_MONOMER or MetaCyc_GJBC_1807_MONOMER or MetaCyc_GJBC_1969_MONOMER or MetaCyc_GJBC_2416_MONOMER

262. Deoxynucleoside triphosphate:DNA deoxynucleotidyltransferase, EC 2.7.7.31, 2.7.7.49, 2.7.7.7
   2'-deoxyribonucleoside triphosphate + DNA ⇌ diphosphate(3-) + DNA  (intracellular)
   Genes: MetaCyc_GJBC_510_MONOMER or MetaCyc_GJBC_994_MONOMER or MetaCyc_GJBC_2326_MONOMER or MetaCyc_GJBC_709_MONOMER or MetaCyc_GJBC_1757_MONOMER or MetaCyc_GJBC_1825_MONOMER
   KEGG R00379

263. MNXR37948_i, EC 3.1.11.-
   DNA ⇌ a nucleoside monophosphate  (intracellular)
   Genes: MetaCyc_GJBC_510_MONOMER or MetaCyc_GJBC_2326_MONOMER

264. 5'-ribonucleotide phosphohydrolase, EC 3.1.3.31, 3.1.3.5
   H2O + a nucleoside monophosphate ⇌ ribonucleoside + phosphate  (intracellular)
   Genes: MetaCyc_GJBC_896_MONOMER
   KEGG R07297

265. MNXR61655_i, EC 3.1.26.4
   H2O + a RNA-DNA hybrid ⇌ DNA + a nucleoside monophosphate  (intracellular)
   Genes: MetaCyc_GJBC_636_MONOMER

266. MNXR36846_i, EC 3.1.11.2
   DNA ⇌ DNA + a nucleoside monophosphate  (intracellular)
   Genes: MetaCyc_GJBC_594_MONOMER

267. MNXR61738_i, EC 3.2.2.21
   DNA + an alkylated nucleobase ⇌ an alkylated DNA + H2O  (intracellular)
   Genes: MetaCyc_GJBC_2161_MONOMER

268. MNXR1994_i, EC 6.2.1.3
   caprate + CoA + ATP ⇌ diphosphate(3-) + AMP + decanoyl-CoA  (intracellular)
   Genes: MetaCyc_GJBC_93_MONOMER or MetaCyc_GJBC_204_MONOMER or MetaCyc_GJBC_858_MONOMER or MetaCyc_GJBC_1051_MONOMER or MetaCyc_GJBC_1807_MONOMER or MetaCyc_GJBC_1969_MONOMER or MetaCyc_GJBC_2416_MONOMER

269. MNXR20707_i
   diphosphate(3-) + AMP + 3-phenylpropionyl-CoA ⇌ CoA + 3-phenylpropionate + ATP  (intracellular)

270. MNXR63392_i, EC 2.5.1.-
   Dimethylallyl diphosphate + 3-methyl-1-(2,4,6-trihydroxyphenyl)butan-1-one ⇌ H(+) + 4-prenylphlorisovalerophenone + diphosphate(3-)  (intracellular)
   Genes: MetaCyc_GJBC_414_MONOMER

271. MNXR63391_i, EC 2.5.1.-
   diphosphate(3-) + diprenylphlorisovalerophenone ⇌ 4-prenylphlorisovalerophenone + Dimethylallyl diphosphate  (intracellular)
   Genes: MetaCyc_GJBC_414_MONOMER

272. MNXR63394_i, EC 2.5.1.-
   diphosphate(3-) + diprenylphlorisobutyrophenone ⇌ 4-prenylphlorisobutyrophenone + Dimethylallyl diphosphate  (intracellular)
   Genes: MetaCyc_GJBC_414_MONOMER

273. MNXR14612_i, EC 2.7.7.48, 2.7.7.6
   diphosphate(3-) + RNA ⇌ RNA + ribonucleoside triphosphate  (intracellular)
   Genes: MetaCyc_GJBC_211_MONOMER or MetaCyc_GJBC_1139_MONOMER or MetaCyc_GJBC_1155_MONOMER or MetaCyc_GJBC_1153_MONOMER or MetaCyc_GJBC_1922_MONOMER or MetaCyc_GJBC_1923_MONOMER or MetaCyc_GJBC_1924_MONOMER or MetaCyc_GJBC_1925_MONOMER or MetaCyc_GJBC_1926_MONOMER or MetaCyc_GJBC_2331_MONOMER

274. ATP:nucleoside-diphosphate phosphotransferase, EC 2.7.4.6
   H(+) + ATP + ribonucleoside diphosphate ⇌ ribonucleoside triphosphate + ADP  (intracellular)
   Genes: MetaCyc_GJBC_783_MONOMER
   KEGG R00331

275. MNXR63860_i, EC 2.7.7.77
   H(+) + MoO2-molybdopterin cofactor + GTP ⇌ diphosphate(3-) + Mo(VI)-molybdopterin guanine dinucleotide  (intracellular)
   Genes: MetaCyc_GJBC_2045_MONOMER or MetaCyc_GJBC_2301_MONOMER

276. MNXR62201_i, EC 6.1.1.27
   2 H(+) + ATP + O-phospho-L-serine + tRNA(Cys) ⇌ diphosphate(3-) + O-phospho-L-seryl-tRNACys + AMP  (intracellular)
   Genes: MetaCyc_GJBC_114_MONOMER

277. MNXR62202_i, EC 2.5.1.73
   H(+) + phosphate + L-cysteinyl-tRNA(Cys) ⇌ O-phospho-L-seryl-tRNACys + hydrogen sulfide  (intracellular)
   Genes: MetaCyc_GJBC_28_MONOMER or MetaCyc_GJBC_185_MONOMER

278. MNXR37478_i
   a DsrC protein with an intramolecular disulfide bond + hydrogen sulfide ⇌ [DsrC] persulfide  (intracellular)

279. MNXR21811_i, EC 1.8.99.1
   3 H2O + [DsrC] persulfide ⇌ HSO(3)(-) + a DsrC protein with an intramolecular disulfide bond  (intracellular)
   Genes: MetaCyc_GJBC_434_MONOMER or MetaCyc_GJBC_435_MONOMER or MetaCyc_GJBC_436_MONOMER or MetaCyc_GJBC_2275_MONOMER

280. MNXR21792_i
   a DsrC protein with an intramolecular disulfide bond ⇌ a DsrC sulfur carrier protein  (intracellular)

281. MNXR21790_i, EC 1.8.99.1
   3 H2O + [DsrC] persulfide ⇌ HSO(3)(-) + a DsrC sulfur carrier protein  (intracellular)
   Genes: MetaCyc_GJBC_434_MONOMER or MetaCyc_GJBC_435_MONOMER or MetaCyc_GJBC_436_MONOMER or MetaCyc_GJBC_2275_MONOMER

282. MNXR23192_i
   H(+) + HSO(3)(-) ⇌ HSO(3)(-)  (intracellular)

283. MNXR20777_i, EC 6.5.1.4
   diphosphate(3-) + Cyclic-Phosphate-Terminated-RNAs + AMP ⇌ 3-Prime-Phosphate-Terminated-RNAs + ATP  (intracellular)
   Genes: MetaCyc_GJBC_1466_MONOMER

284. MNXR20824_i, EC 3.5.4.n2
   H2O + GTP ⇌ H(+) + diphosphate(3-) + 7,8-dihydro-D-neopterin 2',3'-cyclic phosphate(1-) + formate  (intracellular)
   Genes: MetaCyc_GJBC_1204_MONOMER

285. MNXR22084_i
   H2O + 7,8-dihydro-D-neopterin 2',3'-cyclic phosphate(1-) ⇌ H(+) + 7,8-dihydroneopterin 2'-phosphate  (intracellular)

286. MNXR22085_i, EC 3.6.1.-
   phosphate + 7,8-dihydroneopterin ⇌ 7,8-dihydroneopterin 2'-phosphate + H2O  (intracellular)

287. MNXR1579_i
   H2O + 7,8-dihydro-D-neopterin 2',3'-cyclic phosphate(1-) ⇌ H(+) + 7,8-dihydroneopterin 3'-phosphate(2-)  (intracellular)

288. GTP 7,8-8,9-dihydrolase, EC 3.5.4.16
   H2O + GTP ⇌ H(+) + formate + 7,8-dihydroneopterin 3'-triphosphate(4-)  (intracellular)
   Genes: MetaCyc_GJBC_1204_MONOMER
   KEGG R00424

289. MNXR55232_i
   2-Amino-4-hydroxy-6-hydroxymethyl-7,8-dihydropteridine diphosphate + 4-(β-D-ribofuranosyl)aminobenzene-5'-phosphate ⇌ 2 H(+) + diphosphate(3-) + 7,8-H2pterin-6-yl-methyl-4-(β-D-ribofuranosyl)aminobenzene 5'-phosphate  (intracellular)
   Genes: MetaCyc_GJBC_1445_MONOMER

290. MNXR24844_i, EC 2.7.7.72
   ATP + a tRNA precursor + 2 CTP(3-) ⇌ 3 diphosphate(3-) + a tRNA containing a 3' CCA end  (intracellular)
   Genes: MetaCyc_GJBC_2200_MONOMER

291. MNXR64146_i, EC 6.2.1.-
   diphosphate(3-) + AMP + a (R)-2-hydroxy straight chain 2,3,4-saturated fatty acyl CoA ⇌ CoA + ATP + a (R)-2-hydroxy straight chain 2,3,4-saturated fatty acid  (intracellular)

292. MNXR55148_i
   H(+) + ATP + coenzyme gamma-F420-2(4-) ⇌ H(+) + diphosphate(3-) + coenzyme F390 (adenosine)  (intracellular)
   Genes: MetaCyc_GJBC_1093_MONOMER or MetaCyc_GJBC_1705_MONOMER or MetaCyc_GJBC_2054_MONOMER

293. MNXR20176_i, EC 6.3.4.15
   a biotinylated [BCCP monomer] + diphosphate(3-) + AMP ⇌ a [biotin-carboxyl-carrier protein monomer] + ATP + biotin  (intracellular)
   Genes: MetaCyc_GJBC_76_MONOMER

294. MNXR5047_i, EC 3.1.3.2
   H2O + thiamine(1+) monophosphate(2-) ⇌ thiamine(1+) + phosphate  (intracellular)
   Genes: MetaCyc_GJBC_964_MONOMER

295. hydrogen:2-(2,3-dihydropentaprenyloxy)phenazine oxidoreductase, EC 1.12.2.-, 1.12.98.3
   methanophenazine + H2 ⇌ dihydromethanophenazine  (intracellular)
   Genes: MetaCyc_GJBC_677_MONOMER or MetaCyc_GJBC_1263_MONOMER or MetaCyc_GJBC_1401_MONOMER or MetaCyc_GJBC_1402_MONOMER or MetaCyc_GJBC_1403_MONOMER or MetaCyc_GJBC_1404_MONOMER or MetaCyc_GJBC_1408_MONOMER or MetaCyc_GJBC_1410_MONOMER or MetaCyc_GJBC_1411_MONOMER
   KEGG R09095

296. MNXR8196_i, EC 1.8.98.1
   methanophenazine + coenzyme M + coenzyme B(3-) ⇌ CoM-S-S-CoB(4-) + dihydromethanophenazine  (intracellular)
   Genes: MetaCyc_GJBC_279_MONOMER or MetaCyc_GJBC_515_MONOMER or MetaCyc_GJBC_676_MONOMER or MetaCyc_GJBC_678_MONOMER or MetaCyc_GJBC_827_MONOMER or MetaCyc_GJBC_1405_MONOMER or MetaCyc_GJBC_1406_MONOMER or MetaCyc_GJBC_1407_MONOMER

297. Coenzyme B:coenzyme M:methanophenazine oxidoreductase, EC 1.8.98.1
   coenzyme M + Coenzyme B ⇌ CoM-S-S-CoB(4-)  (intracellular)
   Genes: AF_RS06940 [AF1375] or qmoC [AF0661] or AF_RS06945 [AF1376] or AF_RS03365 [AF0662] or AF_RS03370 [AF0663] or hdrA2 [AF1238] or AF_RS06950 [AF1377]
   KEGG R09092

298. Reduced ferredoxin:dinitrogen oxidoreductase (ATP-hydrolysing), EC 1.18.6.1
   H2 ⇌ 2 H(+) + 2 e(-)  (intracellular)
   Genes: MetaCyc_GJBC_677_MONOMER or MetaCyc_GJBC_1263_MONOMER or MetaCyc_GJBC_1402_MONOMER or MetaCyc_GJBC_1403_MONOMER or MetaCyc_GJBC_1404_MONOMER
   KEGG R00067

299. MNXR64198_i
   thioredoxin ⇌ thioredoxin disulfide + 2 e(-)  (intracellular)

300. 2'-Deoxyribonucleoside diphosphate:oxidized-thioredoxin 2'-oxidoreductase, EC 1.17.4.1
   thioredoxin + ribonucleoside diphosphate ⇌ thioredoxin disulfide + H2O + 2'-deoxyribonucleoside diphosphate  (intracellular)
   Genes: MetaCyc_GJBC_1698_MONOMER
   KEGG R04294

301. MNXR61916_i, EC 1.12.2.1
   2 H(+) + ferrocytochrome c3 ⇌ an oxidized cytochrome c3 + 2 H2  (intracellular)
   Genes: MetaCyc_GJBC_541_MONOMER

302. sarcosine:oxygen oxidoreductase (deaminating), EC 1.4.3.19
   H2O + sarcosine + dioxygen ⇌ hydrogen peroxide + methylammonium + glyoxylate  (intracellular)
   Genes: MetaCyc_GJBC_281_MONOMER or MetaCyc_GJBC_282_MONOMER
   KEGG R05862

303. MNXR63548_i, EC 1.14.14.9
   H(+) + H2O + (3,4-dihydroxyphenyl)acetate + FAD ⇌ H(+) + FADH2 + dioxygen + 4-hydroxyphenylacetate  (intracellular)
   Genes: MetaCyc_GJBC_342_MONOMER or MetaCyc_GJBC_907_MONOMER or MetaCyc_GJBC_1049_MONOMER

304. MNXR61914_i, EC 1.9.3.1
   2 H2O + 4 ferricytochrome c ⇌ 4 a reduced c-type cytochrome + dioxygen  (intracellular)
   Genes: MetaCyc_GJBC_146_MONOMER or MetaCyc_GJBC_148_MONOMER or MetaCyc_GJBC_194_MONOMER or MetaCyc_GJBC_2088_MONOMER or MetaCyc_GJBC_2345_MONOMER or MetaCyc_GJBC_2346_MONOMER

305. MNXR61999_i, EC 1.1.2.3
   (S)-lactate + 2 ferricytochrome c ⇌ 2 a reduced c-type cytochrome + pyruvate  (intracellular)
   Genes: MetaCyc_GJBC_825_MONOMER

306. MNXR61591_i, EC 2.4.1.83
   H(+) + a dolichyl phosphate + GDP-alpha-D-mannose ⇌ GDP(2-) + a dolichyl β-D-mannosyl phosphate  (intracellular)
   Genes: MetaCyc_GJBC_613_MONOMER

307. MNXR22911_i, EC 4.2.1.119
   H2O + a trans-2-enoyl-CoA ⇌ a (3R)-3-hydroxyacyl-CoA  (intracellular)
   Genes: MetaCyc_GJBC_446_MONOMER or MetaCyc_GJBC_701_MONOMER or MetaCyc_GJBC_985_MONOMER or MetaCyc_GJBC_1675_MONOMER or MetaCyc_GJBC_2362_MONOMER or MetaCyc_GJBC_2481_MONOMER

308. MNXR22956_i, EC 4.2.1.17
   a cis-2-enoyl-CoA + H2O ⇌ a (3R)-3-hydroxyacyl-CoA  (intracellular)
   Genes: MetaCyc_GJBC_446_MONOMER or MetaCyc_GJBC_701_MONOMER or MetaCyc_GJBC_985_MONOMER or MetaCyc_GJBC_1675_MONOMER or MetaCyc_GJBC_2481_MONOMER

309. (R)-2-hydroxybutane-1,2,4-tricarboxylate hydro-lyase [(1R,2S)-1-hydroxybutane-1,2,4-tricarboxylate-forming], EC 4.2.1.114
   (1R,2S)-homoisocitrate ⇌ (2R)-homocitrate  (intracellular)
   Genes: AF_RS03205 [AF0629] or AF_RS11065 [AF2199]
   KEGG R09720

310. 3-isopropylmalate dehydratase, EC 4.2.1.33
   (2S)-2-isopropylmalate(2-) ⇌ (2R,3S)-3-isopropylmalate(2-)  (intracellular)
   Genes: AF_RS09860 [AF1963] or AF_RS08860 [AF1761] or MetaCyc_GJBC_644_MONOMER or MetaCyc_GJBC_1796_MONOMER or MetaCyc_GJBC_2244_MONOMER
   KEGG R10170

311. MNXR20792_i
   (S)-4,5-dihydroxypentane-2,3-dione ⇌ (2S,4S)-2-methyl-2,4-dihydroxydihydrofuran-3-one  (intracellular)

312. MNXR20794_i
   H2O + (2S,4S)-2-methyl-2,4-dihydroxydihydrofuran-3-one ⇌ (2S,4S)-2-methyl-2,3,3,4-tetrahydroxytetrahydrofuran  (intracellular)

313. MNXR62124_i
   (S)-4,5-dihydroxypentane-2,3-dione ⇌ (2R,4S)-2-methyl-2,4-dihydroxydihydrofuran-3-one  (intracellular)

314. MNXR62125_i
   H2O + (2R,4S)-2-methyl-2,4-dihydroxydihydrofuran-3-one ⇌ (2R,4S)-2-methyltetrahydrofuran-2,3,3,4-tetrol  (intracellular)

315. MNXR63002_i
   2-Hydroxy-2,4-pentadienoate ⇌ (3Z)-2-oxopent-3-enoate  (intracellular)

316. MNXR24255_i
   beta-D-ribose ⇌ aldehydo-D-ribose  (intracellular)

317. MNXR5507_i, EC 3.2.2.-
   H2O + cytidine ⇌ aldehydo-D-ribose + cytosine  (intracellular)

318. MNXR22786_i
   H(+) + ribose-1-arsenate + dihydrolipoate ⇌ lipoate + aldehydo-D-ribose + arsenite(1-)  (intracellular)
   Genes: MetaCyc_GJBC_1391_MONOMER

319. MNXR24028_i, EC 1.20.4.1
   H2O + arsenite(1-) + an oxidized glutaredoxin ⇌ a reduced glutaredoxin + arsenate(2-)  (intracellular)
   Genes: MetaCyc_GJBC_1391_MONOMER

320. MNXR37313_i
   beta-D-glucose 1-phosphate(2-) ⇌ alpha-D-glucose 1-phosphate(2-)  (intracellular)

321. MNXR63873_i, EC 2.7.7.-
   single-stranded DNA ⇌ a short RNA Segment  (intracellular)
   Genes: MetaCyc_GJBC_345_MONOMER or MetaCyc_GJBC_758_MONOMER or MetaCyc_GJBC_1936_MONOMER

322. MNXR49662_i, EC 3.2.1.4
   cellodextrin ⇌ cellulose + H2O  (intracellular)
   Genes: MetaCyc_GJBC_1830_MONOMER

323. RXN-14026
   CMP + H2O ⇌ cytidine + phosphate  (intracellular)
   Genes: MetaCyc_GJBC_896_MONOMER

324. MNXR48354_i, EC 5.4.99.12
   a tRNA pseudouridine38-40 ⇌ a tRNA uridine38-40  (intracellular)
   Genes: MetaCyc_GJBC_1765_MONOMER

325. MNXR22021_i, EC 3.1.1.1
   H2O + salicyl-6-hydroxy-2-cyclohexene-on-oyl ⇌ H(+) + salicyl alcohol + 6-hydroxy-2-cyclohexen-one-carboxylate  (intracellular)
   Genes: MetaCyc_GJBC_884_MONOMER or MetaCyc_GJBC_1572_MONOMER or MetaCyc_GJBC_1751_MONOMER or MetaCyc_GJBC_2385_MONOMER

326. MNXR22022_i, EC 3.1.1.1
   H2O + benzyl-6-hydroxy-2-cyclohexene-on-oyl ⇌ H(+) + benzyl alcohol + 6-hydroxy-2-cyclohexen-one-carboxylate  (intracellular)
   Genes: MetaCyc_GJBC_884_MONOMER or MetaCyc_GJBC_1572_MONOMER or MetaCyc_GJBC_1751_MONOMER or MetaCyc_GJBC_2385_MONOMER

327. RXN-14025
   UMP(2-) + H2O ⇌ uridine + phosphate  (intracellular)
   Genes: MetaCyc_GJBC_896_MONOMER

328. MNXR61866_i, EC 2.5.1.26
   fatty acid anion + 1-alkyl-glycerone 3-phosphate ⇌ 1-acylglycerone 3-phosphate + fatty alcohol  (intracellular)
   Genes: MetaCyc_GJBC_887_MONOMER

329. MNXR62091_i
   2 H(+) + (E)-cinnamoyl-CoA(4-) ⇌ 3-phenylpropionyl-CoA  (intracellular)

330. MNXR63492_i, EC 2.4.1.-
   myo-inositol + D-galactosylononitol ⇌ 1D-4-O-methyl-myo-inositol + galactinol  (intracellular)
   Genes: MetaCyc_GJBC_1763_MONOMER

331. MNXR11325_i, EC 2.7.8.26
   H(+) + GMP(3-) + adenosylcobalamin 5'-phosphate ⇌ adenosylcobinamide-GDP + alpha-ribazole 5'-phosphate(2-)  (intracellular)
   Genes: MetaCyc_GJBC_37_MONOMER or MetaCyc_GJBC_2372_MONOMER

332. Acyl phosphate phosphohydrolase, EC 3.6.1.7
   H(+) + fatty acid anion + phosphate ⇌ acyl monophosphate + H2O  (intracellular)
   Genes: MetaCyc_GJBC_836_MONOMER
   KEGG R00539

333. MNXR20028_i, EC 4.2.99.18
   a 3'-terminal unsaturated sugar + a 5'-phosphopolynucleotide ⇌ a DNA containing abasic site  (intracellular)
   Genes: MetaCyc_GJBC_393_MONOMER or MetaCyc_GJBC_1726_MONOMER

334. MNXR24206_i, EC 2.7.7.-
   an insertion sequence element IS30 ⇌ an insertion sequence IS30 with integrated transposon  (intracellular)
   Genes: MetaCyc_GJBC_141_MONOMER or MetaCyc_GJBC_1663_MONOMER

335. MNXR21891_i, EC 3.1.4.-
   H2O + ADP ribose 1'',2''-cyclic phosphate ⇌ H(+) + ADP-D-ribose 1''-phosphate(4-)  (intracellular)

336. MNXR9408_i, EC 3.1.3.84
   H2O + ADP-D-ribose 1''-phosphate(4-) ⇌ ADP-D-ribose + phosphate  (intracellular)

337. MNXR19817_i, EC 3.2.2.24
   ADP-D-ribosyl-(dinitrogen reductase) ⇌ a dinitrogen reductase + ADP-D-ribose  (intracellular)
   Genes: MetaCyc_GJBC_1759_MONOMER

338. MNXR20621_i, EC 1.11.1.7
   2 H2O + 2 a phenoxyl radical of a phenolic donor ⇌ a phenolic donor + hydrogen peroxide  (intracellular)
   Genes: MetaCyc_GJBC_2280_MONOMER

339. MNXR21219_i, EC 1.11.2.-
   H2O + phenoxy radical VI ⇌ phenoxy radical VIII + hydrogen peroxide  (intracellular)
   Genes: MetaCyc_GJBC_2280_MONOMER

340. MNXR21218_i, EC 1.11.2.-
   H2O + phenoxy radical VI ⇌ 2 H(+) + phenoxy radical VII + hydrogen peroxide  (intracellular)
   Genes: MetaCyc_GJBC_2280_MONOMER

341. MNXR63871_i
   ADP + single-stranded DNA + phosphate ⇌ a supercoiled duplex DNA + ATP  (intracellular)
   Genes: MetaCyc_GJBC_1173_MONOMER

342. MNXR62606_i, EC 3.1.1.29
   H2O + Asn-tRNA(Asn) ⇌ 2 H(+) + L-asparagine zwitterion + tRNA(Asn)  (intracellular)
   Genes: MetaCyc_GJBC_2139_MONOMER

343. MNXR61873_i, EC 3.1.1.29
   H2O + N-substituted aminoacyl-tRNA ⇌ an N-substituted amino acid + polynucleotide  (intracellular)
   Genes: MetaCyc_GJBC_2139_MONOMER

344. MNXR56429_i, EC 3.1.3.3
   H(+) + serine zwitterion + phosphate ⇌ H(+) + O-phosphonatooxyserine(2-) + H2O  (intracellular)
   Genes: MetaCyc_GJBC_2182_MONOMER

345. MNXR21947_i, EC 2.4.2.-
   7-cyano-7-deazaguanine + guanine at position 15 of an archaeal tRNA ⇌ preQ0 at position 15 of an archaeal tRNA + guanine  (intracellular)
   Genes: MetaCyc_GJBC_602_MONOMER

346. MNXR61521_i, EC 2.4.1.117
   UDP + a dolichyl β-D-glucosyl phosphate ⇌ a dolichyl phosphate + UDP-D-glucose(2-)  (intracellular)
   Genes: MetaCyc_GJBC_39_MONOMER or MetaCyc_GJBC_337_MONOMER or MetaCyc_GJBC_595_MONOMER

347. R05391, EC 5.5.1.7
   3-chloro-cis,cis-muconate(2-) ⇌ 4-carboxylatomethylenebut-2-en-4-olide + Cl(-)  (intracellular)
   Genes: MetaCyc_GJBC_2143_MONOMER
   KEGG R05391

348. MNXR9339_i, EC 3.1.3.73
   H2O + adenosylcobalamin 5'-phosphate ⇌ adenosylcobalamin + phosphate  (intracellular)

349. MNXR62102_i, EC 2.5.1.17
   ATP + cob(I)yrinate a,c-diamide ⇌ adenosylcob(III)yrinate a,c-diamide + triphosphate(4-)  (intracellular)

350. MNXR20547_i, EC 1.5.99.11
   5-methyl-5,6,7,8-tetrahydromethanopterin + an oxidized factor F420 ⇌ a reduced cofactor F420 + 5,10-methylenetetrahydromethanopterin(3-)  (intracellular)
   Genes: MetaCyc_GJBC_1221_MONOMER or MetaCyc_GJBC_1089_MONOMER

351. MNXR19297_i, EC 1.5.99.9
   H(+) + an oxidized factor F420 + 5,10-methylenetetrahydromethanopterin(3-) ⇌ a reduced cofactor F420 + 5,10-(methanylylidene)tetrahydromethanopterin(2-)  (intracellular)
   Genes: MetaCyc_GJBC_730_MONOMER

352. MNXR61838_i, EC 5.99.1.3
   ATP + double-stranded DNA ⇌ a negatively supercoiled DNA + ADP + phosphate  (intracellular)
   Genes: MetaCyc_GJBC_477_MONOMER or MetaCyc_GJBC_543_MONOMER or MetaCyc_GJBC_667_MONOMER or MetaCyc_GJBC_962_MONOMER or MetaCyc_GJBC_1046_MONOMER

353. MNXR20040_i, EC 5.99.1.2
   a negatively supercoiled DNA ⇌ a relaxed DNA  (intracellular)
   Genes: MetaCyc_GJBC_1841_MONOMER

354. MNXR20453_i, EC 4.2.1.92
   H2O + (9Z,13S)-12,13-epoxyoctadeca-9,11-dienoate ⇌ (9Z,11E,13S,14Z)-13-hydroperoxyoctadeca-9,11,14-trienoate  (intracellular)
   Genes: MetaCyc_GJBC_526_MONOMER

355. MNXR21669_i, EC 4.2.1.-
   H2O + 5-chloro-4-hydroxy-2-oxopentanoate ⇌ 5-chloro-5-deoxy-D-ribonate  (intracellular)
   Genes: MetaCyc_GJBC_1036_MONOMER

356. MNXR63951_i, EC 4.2.1.17
   H2O + 2,3-dehydroadipyl-CoA ⇌ 3-hydroxyadipyl-CoA  (intracellular)
   Genes: MetaCyc_GJBC_446_MONOMER or MetaCyc_GJBC_701_MONOMER or MetaCyc_GJBC_985_MONOMER or MetaCyc_GJBC_1675_MONOMER or MetaCyc_GJBC_2481_MONOMER

357. MNXR61653_i, EC 3.1.26.11
   H2O + a tRNA precursor ⇌ mature tRNA + a single-stranded oligoribonucleotide  (intracellular)
   Genes: MetaCyc_GJBC_961_MONOMER

358. MNXR24269_i
   H2O + 2-trans,5-cis-tetradecadienoyl-CoA ⇌ 3-hydroxy-5-cis-tetradecenoyl-CoA  (intracellular)
   Genes: MetaCyc_GJBC_446_MONOMER or MetaCyc_GJBC_701_MONOMER or MetaCyc_GJBC_985_MONOMER or MetaCyc_GJBC_1675_MONOMER or MetaCyc_GJBC_2481_MONOMER

359. MNXR62029_i, EC 4.2.1.17
   H2O + methylacrylyl-CoA ⇌ 3-hydroxy-2-methylpropanoyl-CoA(4-)  (intracellular)
   Genes: MetaCyc_GJBC_446_MONOMER or MetaCyc_GJBC_701_MONOMER or MetaCyc_GJBC_985_MONOMER or MetaCyc_GJBC_1675_MONOMER or MetaCyc_GJBC_2481_MONOMER

360. MNXR19579_i, EC 2.7.13.3
   H(+) + a protein N-phospho-L-histidine + ADP ⇌ ATP + a [protein]-L-histidine  (intracellular)
   Genes: MetaCyc_GJBC_21_MONOMER or MetaCyc_GJBC_212_MONOMER or MetaCyc_GJBC_285_MONOMER or MetaCyc_GJBC_421_MONOMER or MetaCyc_GJBC_460_MONOMER or MetaCyc_GJBC_462_MONOMER or MetaCyc_GJBC_786_MONOMER or MetaCyc_GJBC_915_MONOMER or MetaCyc_GJBC_1209_MONOMER or MetaCyc_GJBC_1483_MONOMER or MetaCyc_GJBC_1500_MONOMER or MetaCyc_GJBC_1505_MONOMER or MetaCyc_GJBC_1516_MONOMER or MetaCyc_GJBC_1550_MONOMER or MetaCyc_GJBC_1655_MONOMER or MetaCyc_GJBC_1673_MONOMER or MetaCyc_GJBC_1756_MONOMER or MetaCyc_GJBC_2073_MONOMER or MetaCyc_GJBC_2153_MONOMER or MetaCyc_GJBC_2472_MONOMER

361. MNXR49336_i, EC 5.2.1.8
   peptidylproline (ω = 180) ⇌ peptidylproline (ω = 0)  (intracellular)
   Genes: MetaCyc_GJBC_2029_MONOMER

362. ATP:protein phosphotransferase, EC 2.7.1.13, 2.7.11.1, 2.7.11.10, 2.7.11.11, 2.7.11.12, 2.7.11.13, 2.7.11.17, 2.7.11.21, 2.7.11.22, 2.7.11.24, 2.7.11.25, 2.7.11.30, 2.7.11.8, 2.7.11.9, 2.7.12.1, 2.7.12.2
   ATP + protein polypeptide chain ⇌ a phosphoprotein + ADP  (intracellular)
   Genes: MetaCyc_GJBC_1801_MONOMER
   KEGG R00162

363. MNXR24544_i, EC 2.3.1.-
   a (R)-3-hydroxylignoceroyl-[acp] ⇌ a trans-tetracos-2-enoyl-[acp] + H2O  (intracellular)

364. MNXR24494_i, EC 2.3.1.-
   a (R)-3-hydroxyarachidoyl-[acp] ⇌ a trans-eicos-2-enoyl-[acp] + H2O  (intracellular)

365. rubredoxin:superoxide oxidoreductase, EC 1.15.1.2
   2 H(+) + superoxide + a reduced rubredoxin ⇌ hydrogen peroxide + an oxidized rubredoxin  (intracellular)
   Genes: MetaCyc_GJBC_353_MONOMER or MetaCyc_GJBC_851_MONOMER
   KEGG R05743

366. MNXR20822_i, EC 2.3.1.-
   a (R)-3-hydroxycerotoyl-[acp] ⇌ a trans-hexacos-2-enoyl-[acp] + H2O  (intracellular)

367. MNXR63987_i, EC 1.17.4.-
   H2O + dADP + an oxidized NrdH glutaredoxin-like protein ⇌ ADP + a reduced NrdH glutaredoxin-like protein  (intracellular)

368. MNXR24365_i
   H2O + dATP + an oxidized flavodoxin ⇌ ATP + a reduced flavodoxin  (intracellular)

369. BIOMASS_REACTION
   glycine + L-tyrosine zwitterion + L-aspartate(1-) + L-lysinium(1+) + L-threonine zwitterion + L-isoleucine zwitterion + L-leucine zwitterion + L-valine zwitterion + L-argininium(1+) + L-asparagine zwitterion + glutamate(1-) + L-glutamine zwitterion + L-proline + L-histidine zwitterion + L-alanine zwitterion + L-serine + L-cysteine zwitterion + L-methionine zwitterion + L-phenylalanine + L-tryptophan zwitterion + AMP + GMP(3-) + CMP + UMP(2-) + dAMP + dGMP(2-) + dCMP(2-) + dTMP + glycogen + ATP → ADP + phosphate + biomass  (biomass)

370. MNXR63593_i, EC 1.11.1.7
   hydrogen peroxide + 2 Betanidin ⇌ betanidin quinone + 2 H2O + Betanidin  (intracellular)
   Genes: MetaCyc_GJBC_2280_MONOMER

371. MNXR15570_i, EC 5.3.3.-
   2-oxohept-3-enedioate ⇌ 2-oxohept-3-enedioate  (intracellular)
   Genes: MetaCyc_GJBC_95_MONOMER or MetaCyc_GJBC_2271_MONOMER